1262805.0 (lanl/friendlyNets): D-Glutamine and D-glutamate metabolism
Organism: Clostridium sp. CAG:43
3 reactions and 3 genes.
The model file names no subsystems; reactions are grouped by the subsystem or pathway that their identifiers have in BiGG, VMH, KEGG or MetaCyc, so a group may be only a fragment of its pathway.

1. UDP-N-acetylmuramate:L-alanine ligase (ADP-forming), EC 6.3.2.8
   UDP-MurNAc + ATP + L-Alanine -> UDP-N-acetylmuramoyl-L-alanine + ADP + Phosphate + H+  (cytosol)
   Genes: CDD55568.1

2. UDP-N-acetylmuramoyl-L-alanine:D-glutamate ligase(ADP-forming), EC 6.3.2.9
   ATP + D-Glutamate + UDP-N-acetylmuramoyl-L-alanine -> ADP + Phosphate + H+ + UDP-N-acetylmuramoyl-L-alanyl-D-glutamate  (cytosol)
   Genes: CDD57744.1

3. glutamate racemase, EC 5.1.1.3
   L-Glutamate <-> D-Glutamate  (cytosol)
   Genes: CDD57309.1